1263761.3 (emmamglass/PATHGENN): Methane metabolism
Organism: Mycoplasmoides pneumoniae 39443
6 reactions and 6 genes.
The model file names no subsystems; reactions are grouped by the subsystem or pathway that their identifiers have in BiGG, VMH, KEGG or MetaCyc, so a group may be only a fragment of its pathway.
Gene identifiers with a prefix, such as pbut:DTO10_04465, appear to be sequence matches in KEGG and can belong to other species.

- L-Glutamate + Coenzyme F420 + ATP → 5-O-({[(2S)-1-{[(1S)-1-carboxylato-4-{[(1S)-1-carboxylato-4-{[(1S)-1,3-dicarboxylatopropyl]amino}-4-oxobutyl]amino}-4-oxobutyl]amino}-1-oxopropan-2-yl]oxy}phosphinato)-1-deoxy-1-(8-hydroxy-2,4-dioxo-2H-pyrimido[4,5-b]quinolin-3-id-10(4H)-yl)-D-ribitol + ADP + Phosphate + H+ in the cytosol. L-glutamate:coenzyme gamma-F420-2 (ADP-forming) (EC 6.3.2.32), encoded by pbut:DTO10_04465 or anr:Ana3638_16390.
- D-fructose-6-phosphate + ATP ⇌ ADP + H+ + D-fructose-1,6-bisphosphate in the cytosol. Phosphofructokinase (EC 2.7.1.11), encoded by mpn:MPN302.
- Glyceraldehyde3-phosphate + Glycerone-phosphate ⇌ D-fructose-1,6-bisphosphate in the cytosol. Fructose-Bisphosphate Aldolase, Putative (EC 4.1.2.13), encoded by mpm:MPNA0250.
- S-(Hydroxymethyl)glutathione + NAD ⇌ S-Formylglutathione + NADH + H+ in the cytosol. RXN-2962 (EC 1.-.-.-, 1.1.1.284), encoded by phb:HYN04_09505.
- H4MPT + L-Serine ⇌ 5,10-Methylenetetrahydromethanopterin + H2O + Glycine in the cytosol. 5,10-methylenetetrahydromethanopterin:glycine hydroxymethyltransferase (EC 2.1.2.-, 2.1.2.1), encoded by mpm:MPNA5760.
- Formaldehyde + D-Xylulose5-phosphate → Glyceraldehyde3-phosphate + Glycerone in the cytosol. D-Xylulose-5-phosphate:formaldehyde glycolaldehydetransferase (EC 2.2.1.3), no gene assigned.